One subsystem of Path2Models BMID000000142032, a genome-scale metabolic model of Rhodobacter sphaeroides (strain ATCC 17025 / ATH 2.4.3): 8 reactions and 17 genes.
The model assigns no subsystems; reactions are grouped by the KEGG pathway of their KEGG reaction, so a group may be only a fragment of its pathway. Arrows are two-way because the pipeline did not curate directions.

1. L-glutamate:NAD+ oxidoreductase (deaminating), EC 1.4.1.2, 1.4.1.3, 1.4.1.4
   H2O + NAD(+) + L-glutamate <=> H(+) + NADH(2-) + NH4(+) + 2-oxoglutarate  (intracellular)
   Genes: Rsph17025_0839 or Rsph17025_0412 or Rsph17025_1456 or Rsph17025_2058 or Rsph17025_2778

2. Taurine, 2-oxoglutarate:O2 oxidoreductase (sulfite-forming), EC 1.14.11.17
   CO(2) + ammonioacetaldehyde + succinate(2-) + HSO(3)(-) <=> 2-oxoglutarate + taurine + dioxygen  (intracellular)
   Genes: Rsph17025_0752 or MetaCyc_GHE1_2081_MONOMER

3. taurine:pyruvate aminotransferase, EC 2.6.1.77
   pyruvate + taurine <=> L-alanine zwitterion + sulfoacetaldehyde  (intracellular)
   Genes: Rsph17025_2972

4. acetyl-phosphate:sulfite S-acetyltransferase (acyl-phosphate hydrolysing, 2-oxoethyl-forming), EC 2.3.3.15
   acetyl phosphate(2-) + HSO(3)(-) <=> sulfoacetaldehyde + phosphate  (intracellular)
   Genes: Rsph17025_0760 or MetaCyc_GHE1_2089_MONOMER

5. L-Alanine:NAD+ oxidoreductase (deaminating), EC 1.4.1.1
   H2O + L-alanine zwitterion + NAD(+) <=> H(+) + NADH(2-) + NH4(+) + pyruvate  (intracellular)
   Genes: Rsph17025_2442 or Rsph17025_2018 or MetaCyc_GHE1_3769_MONOMER

6. (5-L-glutamyl)-peptide:taurine 5-glutamyltransferase, EC 2.3.2.2
   taurine + (5-L-Glutamyl)-peptide <=> a peptide + 5-Glutamyl-taurine  (intracellular)
   Genes: Rsph17025_2904

7. ATP:acetate phosphotransferase, EC 2.7.2.1, 2.7.2.15
   acetyl phosphate(2-) + ADP <=> acetate + ATP  (intracellular)
   Genes: Rsph17025_2692 or MetaCyc_GHE1_4019_MONOMER

8. acetyl-CoA:phosphate acetyltransferase, EC 2.3.1.8
   CoA + acetyl phosphate(2-) <=> acetyl-CoA(4-) + phosphate  (intracellular)
   Genes: MetaCyc_GHE1_3981_MONOMER

Subsystem: Taurine and hypotaurine metabolism